A KEGG organism pathway
Organism: Synechococcus sp. SynAce01 (Prokaryotes > Bacteria > Cyanobacteriota > Synechococcus)
Derived from the reference map by orthology, which does not show that the pathway is active here.

Reactions:
- (Z)-But-2-ene-1,2,3-tricarboxylate <=> (2S,3R)-3-Hydroxybutane-1,2,3-tricarboxylate. (2S,3R)-3-Hydroxybutane-1,2,3-tricarboxylate <=> (Z)-But-2-ene-1,2,3-tricarboxylate + H2O (R04425, EC 4.2.1.99). Catalysed by aconitate hydratase 2 / 2-methylisocitrate dehydratase: BM449_06525.
- Propanoyl-CoA <=> Propionyladenylate. Propionyladenylate + CoA <=> AMP + Propanoyl-CoA (R00926, EC 6.2.1.1). Catalysed by acetyl-CoA synthetase: BM449_10525.
- Propionyladenylate <=> Propanoate. ATP + Propanoate <=> Diphosphate + Propionyladenylate (R01354, EC 6.2.1.1). Catalysed by acetyl-CoA synthetase: BM449_10525.
- Enzyme N6-(dihydrolipoyl)lysine => Enzyme N6-(lipoyl)lysine. Enzyme N6-(dihydrolipoyl)lysine + NAD+ <=> Enzyme N6-(lipoyl)lysine + NADH + H+ (R07618, EC 1.8.1.4). Catalysed by dihydrolipoyl dehydrogenase: BM449_02810.
- Propanoate <=> Propanoyl phosphate. ATP + Propanoate <=> ADP + Propanoyl phosphate (R01353, EC 2.7.2.1). Catalysed by acetate kinase: BM449_06740.
- Acetyl-CoA => Malonyl-CoA. ATP + Acetyl-CoA + HCO3- <=> ADP + Orthophosphate + Malonyl-CoA (R00742, EC 6.4.1.2). Catalysed by acetyl-CoA carboxylase, biotin carboxylase subunit: BM449_09545; acetyl-CoA carboxylase carboxyl transferase subunit alpha: BM449_13780; acetyl-CoA carboxylase carboxyl transferase subunit beta: BM449_01800; acetyl-CoA carboxylase biotin carboxyl carrier protein: BM449_07505.

Compounds on the reference map, across all species:
Acetyl-CoA; Succinate; Thiamin diphosphate; Malonyl-CoA; Succinyl-CoA; beta-Alanine; Propanoyl-CoA; 2-Oxobutanoate; Glycerone phosphate; Propanoate; (S)-Lactate; 3-Oxopropanoate; (S)-Lactaldehyde; Propanal; Acrylic acid; Methylglyoxal; Propane-1,2-diol; (S)-Methylmalonyl-CoA; Propynoate; Lactoyl-CoA; Propenoyl-CoA; 3-Hydroxypropanoate; (R)-Methylmalonyl-CoA; Methylmalonate; 2-Methylcitrate; beta-Alanyl-CoA; Propanoyl phosphate; (Z)-But-2-ene-1,2,3-tricarboxylate; (2S,3R)-3-Hydroxybutane-1,2,3-tricarboxylate; Hydroxyacetone; 3-Hydroxypropionyl-CoA; Propane-1-ol; Propionyladenylate; 2-Hydroxybutanoic acid; 3-Oxopropionyl-CoA; (S)-Methylmalonate semialdehyde; Enzyme N6-(lipoyl)lysine; Enzyme N6-(dihydrolipoyl)lysine; 2-(alpha-Hydroxypropyl)thiamine diphosphate; Enzyme N6-(S-propyldihydrolipoyl)lysine; 2-Methyl-trans-aconitate

This pathway is Propanoate metabolism - Synechococcus sp. SynAce01.
KEGG pathway syny00640
Class: Metabolism > Carbohydrate metabolism

Related pathways:
- Glycolysis / Gluconeogenesis; Citrate cycle (TCA cycle); Glycine, serine and threonine metabolism; Cysteine and methionine metabolism; Valine, leucine and isoleucine degradation; beta-Alanine metabolism; Pyruvate metabolism; C5-Branched dibasic acid metabolism; Pantothenate and CoA biosynthesis
